EL (cumbof/muODE): L-tyrosine degradation IV (to 4-methylphenol)
Organism: an organism or community that the file does not name
12 reactions and 3 genes.

1. methionine aminotransferase, EC 2.6.1.1, 2.6.1.57, 2.6.1.5, 2.6.1.27
   L-Tyrosine + 4-methylthio 2-oxobutyrate <-> L-Methionine + p-hydroxyphenylpyruvate  (cytosol)
   Genes: CP001726_1_190 or CP001726_1_2134

2. 2-keto-4-methylthiobutyrate transamination, EC 2.6.1.1, 2.6.1.57, 2.6.1.27
   L-Glutamate + 4-methylthio 2-oxobutyrate <-> L-Methionine + 2-Oxoglutarate  (cytosol)
   Genes: CP001726_1_190 or CP001726_1_2134 or CP001726_1_382

3. L-Aspartate:2-oxoglutarate aminotransferase, EC 2.6.1.1, 2.6.1.57, 2.6.1.27
   2-Oxoglutarate + L-Aspartate <-> Oxaloacetate + L-Glutamate  (cytosol)
   Genes: CP001726_1_190 or CP001726_1_2134 or CP001726_1_382

4. L-Tryptophan:2-oxoglutarate aminotransferase, EC 2.6.1.1, 2.6.1.57, 2.6.1.27
   2-Oxoglutarate + L-Tryptophan <-> L-Glutamate + Indolepyruvate  (cytosol)
   Genes: CP001726_1_190 or CP001726_1_2134 or CP001726_1_382

5. L-Phenylalanine:2-oxoglutarate aminotransferase, EC 2.6.1.1, 2.6.1.57, 2.6.1.27
   2-Oxoglutarate + L-Phenylalanine <-> L-Glutamate + Phenylpyruvate  (cytosol)
   Genes: CP001726_1_190 or CP001726_1_2134 or CP001726_1_382

6. L-Tyrosine:2-oxoglutarate aminotransferase, EC 2.6.1.1, 2.6.1.57, 2.6.1.27
   2-Oxoglutarate + L-Tyrosine <-> L-Glutamate + p-hydroxyphenylpyruvate  (cytosol)
   Genes: CP001726_1_190 or CP001726_1_2134 or CP001726_1_382

7. L-Cysteine:2-oxoglutarate aminotransferase, EC 2.6.1.1, 2.6.1.57, 2.6.1.27
   2-Oxoglutarate + L-Cysteine <-> L-Glutamate + Mercaptopyruvate  (cytosol)
   Genes: CP001726_1_190 or CP001726_1_2134 or CP001726_1_382

8. L-Cysteate:2-oxoglutarate aminotransferase, EC 2.6.1.1, 2.6.1.57, 2.6.1.27
   2-Oxoglutarate + L-Cysteate <-> L-Glutamate + 3-Sulfopyruvate  (cytosol)
   Genes: CP001726_1_190 or CP001726_1_2134 or CP001726_1_382

9. 3-Sulfino-L-alanine:2-oxoglutarate aminotransferase, EC 2.6.1.1, 2.6.1.57, 2.6.1.27
   2-Oxoglutarate + 3-Sulfinoalanine <-> L-Glutamate + 3-Sulfinopyruvate  (cytosol)
   Genes: CP001726_1_190 or CP001726_1_2134 or CP001726_1_382

10. 5-Hydroxy-L-tryptophan:2-oxoglutarate aminotransferase, EC 2.6.1.1, 2.6.1.57, 2.6.1.27
   2-Oxoglutarate + 5-Hydroxy-L-tryptophan <-> L-Glutamate + 5-Hydroxyindolepyruvate  (cytosol)
   Genes: CP001726_1_190 or CP001726_1_2134 or CP001726_1_382

11. L-erythro-4-Hydroxyglutamate:2-oxoglutarate aminotransferase, EC 2.6.1.1, 2.6.1.57, 2.6.1.27
   2-Oxoglutarate + (2S,4R)-2-amino-4-hydroxypentanedioate <-> L-Glutamate + (2R)-2-hydroxy-4-oxopentanedioate  (cytosol)
   Genes: CP001726_1_190 or CP001726_1_2134 or CP001726_1_382

12. L-arogenate:2-oxoglutarate aminotransferase, EC 2.6.1.1, 2.6.1.57, 2.6.1.27
   Oxaloacetate + Pretyrosine <-> L-Aspartate + Prephenate  (cytosol)
   Genes: CP001726_1_190 or CP001726_1_2134 or CP001726_1_382

Genes: CP001726_1_190, CP001726_1_2134, CP001726_1_382